Phenylalanine metabolism in an organism or community that the file does not name
Subsystem of 1496.2358.PATRIC.KEGGprot.bhi (csbl/cdifficile_diet_interactions), a genome-scale metabolic model of an organism or community that the file does not name. It holds 11 reactions and 34 genes.
The model file names no subsystems; reactions are grouped by the subsystem or pathway that their identifiers have in BiGG, VMH, KEGG or MetaCyc, so a group may be only a fragment of its pathway.
Gene identifiers with a prefix, such as tep:TepRe1_1798, appear to be sequence matches in KEGG and can belong to other species.

1. Phenylpropanoate:NAD+ delta2-oxidoreductase (rxn01610_c), EC 1.3.1.31
   (E)-Cinnamate + NADH + H+ ⇌ Phenylpropanoate + NAD  (cytosol)
   Genes: tep:TepRe1_1798 or twi:Thewi_0323

2. 3-phenylpropanoate,NADH:oxygen oxidoreductase (2,3-hydroxylating) (rxn04597_c), EC 1.14.12.19
   NADH + O2 + H+ + Phenylpropanoate → cis-3-(3-carboxyethyl)-3,5-cyclohexadiene-1,2-diol + NAD  (cytosol)
   Genes: mten:GWK48_09685

3. 2-phenylacetamide amidohydrolase (rxn32389_c), EC 3.5.1.4
   2-Phenylacetamide + H2O + H+ ⇌ PACT + NH3  (cytosol)
   Genes: vei:Veis_0353 or fbt:D770_25305 or lagg:B0E33_10030

4. Phenylacetate-Coa Ligase (rxn30045_c), EC 6.2.1.30
   ATP + CoA + PACT → Phenylacetyl-CoA + PPi + AMP + 2 H+  (cytosol)
   Genes: dwd:DSCW_47150 or dalk:DSCA_28400 or dba:Dbac_1405

5. N-Benzoylglycine amidohydrolase (rxn01037_c), EC 3.5.1.32
   Hippurate + H2O ⇌ Glycine + Benzoate  (cytosol)
   Genes: avi:Avi_5199 or ear:CCG31310 or ngg:RG540_CH38170 or cjj:CJJ81176_1004 or cpau:EHF44_05290 or bage:BADSM9389_38660 or ngl:RG1141_CH37520 or bapi:BBC0122_000750 or roy:G3A56_12125 or sht:KO02_09355 or neo:CYG48_17335

6. Phenylalanine Transaminase (rxn38254_c), EC 2.6.1.1, 2.6.1.5, 2.6.1.57
   Phenylpyruvate + L-Glutamate ⇌ L-Phenylalanine + 2-Oxoglutarate  (cytosol)
   Genes: cdf:CD630_13390 or pdc:CDIF630_03092 or cdf:CD630_23820 or mdv:C5Q96_00430 or cdf:CD630_01070 or cdf:CD630_22000 or cdf:CD630_15490 or tep:TepRe1_2041

7. Acetaldehyde Dehydrogenase (Acetylating) (rxn32711_c), EC 1.2.1.10
   NAD + CoA + Acetaldehyde ⇌ NADH + Acetyl-CoA + H+  (cytosol)
   Genes: cdf:CD630_03340 or pdc:CDIF630_03250 or pdc:CDIF630_02121

8. trans-Cinnamate,NADH:oxygen oxidoreductase (2,3-hydroxylating) (rxn04598_c), EC 1.14.12.19
   NADH + O2 + H+ + (E)-Cinnamate → cis-3-(3-Carboxyethenyl)-3,5-cyclohexadiene-1,2-diol + NAD  (cytosol)
   Genes: mten:GWK48_09685

9. 3-Hydroxyadipyl-Coa Dehydrogenase (rxn37809_c), EC 1.1.1.157, 1.1.1.35
   (3S)-3-Hydroxyadipyl-CoA + NAD ⇌ 3-Oxoadipyl-CoA + NADH + H+  (cytosol)
   Genes: cdf:CD630_10580

10. Caffeoyl-CoA O-methyltransferase (rxn33688_c), EC 2.1.1.104
   Caffeoyl-CoA + S-Adenosyl-L-methionine ⇌ Feruloyl-CoA + S-Adenosyl-homocysteine + H+  (cytosol)
   Genes: bce:BC4378

11. Phenylpyruvate Dioxygenase (rxn38314_c), EC 1.13.11.27
   O2 + Phenylpyruvate → 2-Hydroxyphenylacetate + CO2  (cytosol)
   Genes: eta:ETA_15010